One subsystem of Path2Models BMID000000142714, a genome-scale metabolic model of Chlamydia trachomatis L1/440/LN: 12 reactions and 4 genes.
The model assigns no subsystems; reactions are grouped by the KEGG pathway of their KEGG reaction, so a group may be only a fragment of its pathway. Arrows are two-way because the pipeline did not curate directions.

1. 4-hydroxy-3-polyprenylbenzoate carboxy-lyase, EC 4.1.1.-
   H(+) + 4-Hydroxy-3-polyprenylbenzoate <-> CO(2) + 2-Polyprenylphenol  (intracellular)
   Genes: L1440_00225

2. 3-octaprenyl-4-hydroxybenzoate carboxy-lyase, EC 4.1.1.-
   H(+) + 4-hydroxy-3-octaprenylbenzoate <-> CO(2) + 2-octaprenylphenol  (intracellular)
   Genes: L1440_00225 or MetaCyc_GJU4_231_MONOMER

3. R04987, EC 1.14.13.-
   3-(all-trans-octaprenyl)benzene-1,2-diol + H2O + NADP(+) <-> H(+) + 2-octaprenylphenol + dioxygen + NADPH  (intracellular)

4. R06859, EC 2.1.1.163
   H(+) + Phylloquinone + S-adenosyl-L-homocysteine <-> S-adenosyl-L-methionine + demethylphylloquinone  (intracellular)
   Genes: L1440_00450

5. S-adenosyl-L-methione:demethylmenaquinone methyltransferase, EC 2.1.1.163
   H(+) + S-adenosyl-L-homocysteine + Menaquinone <-> S-adenosyl-L-methionine + 2-Demethylmenaquinone  (intracellular)
   Genes: L1440_00450

6. R08774, EC 2.1.1.201
   S-adenosyl-L-homocysteine + 2-Polyprenyl-3-methyl-6-methoxy-1,4-benzoquinone <-> S-adenosyl-L-methionine + 2-Polyprenyl-6-methoxy-1,4-benzoquinone  (intracellular)
   Genes: L1440_00450

7. methyltransferase, EC 2.1.1.163, 2.1.1.201
   H(+) + S-adenosyl-L-homocysteine + 2-Octaprenyl-3-methyl-6-methoxy-1,4-benzoquinone <-> S-adenosyl-L-methionine + 6-methoxy-2-octaprenyl-1,4-benzoquinone  (intracellular)
   Genes: L1440_00450

8. S-adenosyl-L-methionine:3-(all-trans-octaprenyl)benzene-1,2-diol 2-O-methyltransferase, EC 2.1.1.222, 2.1.1.64
   H(+) + 2-methoxy-6-(all-trans-octaprenyl)phenol + S-adenosyl-L-homocysteine <-> S-adenosyl-L-methionine + 3-(all-trans-octaprenyl)benzene-1,2-diol  (intracellular)

9. Polyisopentenylpyrolinate:4-hydroxybenzoate nonaprenyltransferase, EC 2.5.1.-, 2.5.1.39
   H(+) + diphosphate(3-) + 4-Hydroxy-3-polyprenylbenzoate <-> 4-hydroxybenzoate + all-trans-Polyprenyl diphosphate  (intracellular)
   Genes: L1440_00224

10. all-trans-octaprenyl-diphosphate:4-hydroxybenzoate 3-octaprenyltransferase, EC 2.5.1.-, 2.5.1.39
   4-hydroxybenzoate + all-trans-Octaprenyl diphosphate <-> diphosphate(3-) + 4-hydroxy-3-octaprenylbenzoate  (intracellular)
   Genes: L1440_00224

11. R05616, EC 2.5.1.-, 2.5.1.39
   all-trans-Hexaprenyl diphosphate + 4-hydroxybenzoate <-> diphosphate(3-) + 3-hexaprenyl-4-hydroxybenzoate  (intracellular)

12. solanesyl-diphosphate:4-hydroxybenzoate nonaprenyltransferase, EC 2.5.1.39
   H(+) + diphosphate(3-) + nonaprenyl-4-hydroxybenzoate <-> 4-hydroxybenzoate + Solanesyl diphosphate  (intracellular)

Genes: L1440_00225, MetaCyc_GJU4_231_MONOMER, L1440_00224, L1440_00450

Subsystem: Ubiquinone and other terpenoid-quinone biosynthesis